Cardiolipin Biosynthesis CL(i-13:0/15:0/a-25:0/a-25:0) (SMP0232825)

Organism: Homo sapiens
Category: Metabolite Pathway / Metabolic

Reactions among these elements:
1. Dihydroxyacetone phosphate + NADH => Glycerol 3-phosphate + NAD; catalysed by Glycerol-3-phosphate dehydrogenase [NAD(+)], cytoplasmic (GPD1)
2. Isotridecanoyl-CoA + Glycerol 3-phosphate => Coenzyme A + LysoPA(i-13:0/0:0); catalysed by Glycerol-3-phosphate acyltransferase (GPAM)

Proteins:
Glycerol-3-phosphate dehydrogenase [NAD(+)], cytoplasmic (GPD1, P21695); 1-Acyl-sn-glycerol-3-phosphate acyltransferase epsilon (AGPAT5, Q9NUQ2); Phosphatidate cytidylyltransferase 2 (CDS2, O95674); CDP-diacylglycerol--glycerol-3-phosphate 3-phosphatidyltransferase, mitochondrial (PGS1, Q32NB8); Phosphatidylglycerophosphatase and protein-tyrosine phosphatase 1 (PTPMT1, Q8WUK0); Cardiolipin synthase (CRLS1, Q9UJA2); Glycerol-3-phosphate acyltransferase

Genes in the diagram:
GPAM

Metabolites:
CDP-DG(a-25:0/a-25:0); Coenzyme A; Cytidine monophosphate; Cytidine triphosphate; Dihydroxyacetone phosphate; Glycerol 3-phosphate; Hydrogen Ion; Isotridecanoyl-CoA; LysoPA(i-13:0/0:0); NAD; NADH; Pentadecanoyl-CoA; PG(16:0/16:0); Phosphate; Pyrophosphate; Water

Summary:
Cardiolipin (CL) is an important component of the inner mitochondrial membrane where it constitutes about 20% of the total lipid composition. It is essential for the optimal function of numerous enzymes that are involved in mitochondrial energy metabolism (Wikipedia). Cardiolipin biosynthesis occurs mainly in the mitochondria, but there also exists an alternative synthesis route for CDP-diacylglycerol that takes place in the endoplasmic reticulum. This second route may supplement this pathway. All membrane-localized enzymes are coloured dark green in the image. First, dihydroxyacetone phosphate (or glycerone phosphate) from glycolysis is used by the cytosolic enzyme glycerol-3-phosphate dehydrogenase [NAD(+)] to synthesize sn-glycerol 3-phosphate. Second, the mitochondrial outer membrane enzyme glycerol-3-phosphate acyltransferase esterifies an acyl-group to the sn-1 position of sn-glycerol 3-phosphate to form 1-acyl-sn-glycerol 3-phosphate (lysophosphatidic acid or LPA). Third, the enzyme 1-acyl-sn-glycerol-3-phosphate acyltransferase converts LPA into phosphatidic acid (PA or 1,2-diacyl-sn-glycerol 3-phosphate) by esterifying an acyl-group to the sn-2 position of the glycerol backbone. PA is then transferred to the inner mitochondrial membrane to continue cardiolipin synthesis. Fourth, magnesium-dependent phosphatidate cytidylyltransferase catalyzes the conversion of PA into CDP-diacylglycerol. Fifth, CDP-diacylglycerol--glycerol-3-phosphate 3-phosphatidyltransferase synthesizes phosphatidylglycerophosphate (PGP). Sixth, phosphatidylglycerophosphatase and protein-tyrosine phosphatase dephosphorylates PGP to form phosphatidylglycerol (PG). Last, cardiolipin synthase catalyzes the synthesis of cardiolipin by transferring a phosphatidyl group from a second CDP-diacylglycerol to PG. It requires a divalent metal cation cofactor.

References:
PMID 16678169, PMID 21173190, PMID 22409430, PMID 18238778, PMID 16460752, PMID 24549054, PMID 7772607, PMID 14702039, PMID 17974005